Valine, leucine, and isoleucine metabolism in an organism or community that the file does not name
Subsystem of SRR9221957.asm1 (Gibbons-Lab/2021_microbiome_course_data), a genome-scale metabolic model of an organism or community that the file does not name. It holds 21 reactions and 10 genes.
The model file names no subsystems; reactions are grouped by the subsystem or pathway that their identifiers have in BiGG, VMH, KEGG or MetaCyc, so a group may be only a fragment of its pathway.

- (S)-3-Hydroxyisobutyryl-CoA + H2O => 3-Hydroxy-2-methylpropanoate + Coenzyme A + H+ in the cytosol. 3-hydroxyisobutyryl-CoA hydrolase (EC 3.1.2.4), no gene assigned. MetaNetX MNXR137943.
- 3-Hydroxy-2-methylpropanoate + Nicotinamide adenine dinucleotide => H+ + (S)-Methylmalonate semialdehyde + Nicotinamide adenine dinucleotide - reduced in the cytosol. 3-hydroxyisobutyrate dehydrogenase (EC 1.1.1.35), encoded by k79_130_26. MetaNetX MNXR100633.
- 2 Isobutyryl-CoA + O2 => 2 2-Methylprop-2-enoyl-CoA + 2 H2O in the cytosol. Acyl CoA dehydrogenase  isobutyryl CoA (EC 1.3.99.2), no gene assigned. MetaNetX MNXR95362.
- 2 methylbutyraldehyde + Nicotinamide adenine dinucleotide - reduced <=> H+ + Isobutanol + Nicotinamide adenine dinucleotide in the cytosol. IBHH, encoded by k79_70_22 or k79_77_32.
- 2-Oxoglutarate + L-Isoleucine <=> (S)-3-Methyl-2-oxopentanoate + L-Glutamate in the cytosol. Isoleucine transaminase (EC 2.6.1.42), encoded by k79_21_51. Rhea 24801, 24802; KEGG R02199; MetaNetX MNXR96228.
- 2-Oxoglutarate + L-Leucine <=> 4-Methyl-2-oxopentanoate + L-Glutamate in the cytosol. Leucine transaminase (EC 2.6.1.42, 2.6.1.6, 2.6.1.67), encoded by k79_21_51. Rhea 18321, 18322; KEGG R01090; MetaNetX MNXR96229.
- 2-Oxoglutarate + L-Valine <=> 3-Methyl-2-oxobutanoate + L-Glutamate in the cytosol. Valine transaminase (EC 2.6.1.42, 2.6.1.6), encoded by k79_21_51. Rhea 24813, 24814; KEGG R01214; MetaNetX MNXR96230.
- 3-Methyl-2-oxobutanoate + Acetyl-CoA + H2O => 3-Carboxy-3-hydroxy-4-methylpentanoate + Coenzyme A + H+ in the cytosol. 2-isopropylmalate synthase (EC 2.3.3.13), encoded by k79_153_57. Rhea 21524, 21525; KEGG R01213; MetaNetX MNXR100879.
- 2-Isopropylmaleate + H2O <=> 3-Carboxy-3-hydroxy-4-methylpentanoate in the cytosol. 2-isopropylmalate hydratase (EC 4.2.1.33), encoded by k79_153_58. Rhea 16293, 16294; KEGG R03968; MetaNetX MNXR100826.
- 3-Methyl-2-oxobutanoate + L-Alanine <=> Pyruvate + L-Valine in the cytosol. Valine-pyruvate aminotransferase (EC 2.6.1.66), encoded by k79_153_39. Rhea 22912, 22913; KEGG R01215; MetaNetX MNXR105217.
- 2-Oxobutanoate + H+ + Pyruvate => (S)-2-Aceto-2-hydroxybutanoate + CO2 in the cytosol. 2-aceto-2-hydroxybutanoate synthase (EC 2.2.1.6), no gene assigned. Rhea 27654, 27655; KEGG R08648; MetaNetX MNXR95260.
- (S)-2-Aceto-2-hydroxybutanoate + H+ + Nicotinamide adenine dinucleotide phosphate - reduced <=> (R)-2,3-Dihydroxy-3-methylpentanoate + Nicotinamide adenine dinucleotide phosphate in the cytosol. Ketol-acid reductoisomerase (2-Acetolactate) (EC 1.1.1.86), no gene assigned. Rhea 13493, 13494; MetaNetX MNXR100902.
- (R)-2,3-Dihydroxy-3-methylpentanoate => (S)-3-Methyl-2-oxopentanoate + H2O in the cytosol. Dihydroxy-acid dehydratase (2,3-dihydroxy-3-methylpentanoate) (EC 4.2.1.9), no gene assigned. Rhea 27694, 27695; KEGG R05070; MetaNetX MNXR97359.
- H+ + 2 Pyruvate => (S)-2-Acetolactate + CO2 in the cytosol. Acetolactate synthase (EC 2.2.1.6), no gene assigned. Rhea 25249, 25250; KEGG R00226; MetaNetX MNXR95271.
- (R)-2,3-Dihydroxy-3-methylbutanoate + Nicotinamide adenine dinucleotide phosphate <=> (S)-2-Acetolactate + H+ + Nicotinamide adenine dinucleotide phosphate - reduced in the cytosol. Ketol-acid reductoisomerase (2,3-dihydroxy-3-methylbutanoate) (EC 1.1.1.383, 1.1.1.86), no gene assigned. Rhea 22068, 22069; KEGG R04439; MetaNetX MNXR97523.
- 3-Carboxy-2-hydroxy-4-methylpentanoate + Nicotinamide adenine dinucleotide => 3-Carboxy-4-methyl-2-oxopentanoate + H+ + Nicotinamide adenine dinucleotide - reduced in the cytosol. 3-isopropylmalate dehydrogenase (EC 1.1.1.85), encoded by k79_153_59. Rhea 10892, 10893; KEGG R04426; MetaNetX MNXR100878.
- 3-Carboxy-4-methyl-2-oxopentanoate + H+ => 4-Methyl-2-oxopentanoate + CO2 in the cytosol. 2-Oxo-4-methyl-3-carboxypentanoate decarboxylation (EC 1.1.1.85), encoded by k79_153_59 or k79_21_51 (can also be spontaneous). Rhea 25078, 25079; KEGG R01652; MetaNetX MNXR102180.
- 3-Carboxy-2-hydroxy-4-methylpentanoate <=> 2-Isopropylmaleate + H2O in the cytosol. 3-isopropylmalate dehydratase (EC 4.2.1.33), encoded by k79_153_58. Rhea 10676, 10677; KEGG R04001; MetaNetX MNXR100827.
- 2-Methyl-3-oxopropanoate + Coenzyme A + Nicotinamide adenine dinucleotide => CO2 + Nicotinamide adenine dinucleotide - reduced + Propanoyl-CoA in the cytosol. Methylmalonate semialdehyde dehydrogenase (EC 1.2.1.27), no gene assigned. KEGG R00922; MetaNetX MNXR101662.
- L-Threonine => 2-Oxobutanoate + Ammonium in the cytosol. L-threonine deaminase (EC 4.3.1.19), encoded by k79_132_26 or k79_91_94. Rhea 22108, 22109; KEGG R00996; MetaNetX MNXR104714.
- (R)-2,3-Dihydroxy-3-methylbutanoate => 3-Methyl-2-oxobutanoate + H2O in the cytosol. Dihydroxy-acid dehydratase (2,3-dihydroxy-3-methylbutanoate) (EC 4.2.1.9), no gene assigned. Rhea 24809, 24810; KEGG R04441; MetaNetX MNXR97358.